Purine catabolism in Lactobacillus delbrueckii subsp bulgaricus 2038
Subsystem of AGORA2 Lactobacillus delbrueckii subsp bulgaricus 2038, a genome-scale metabolic model of Lactobacillus delbrueckii subsp bulgaricus 2038, version 2.01. It holds 7 reactions and 15 genes.
Reactions are grouped by the subsystem they have in other AGORA2 strains.

reaction | equation | compartment | EC | gene rule | PMID
5aizc decarboxylase | 5-amino-1-(5-phospho-D-ribosyl)imidazole-4-carboxylate + proton -> 5-amino-1-(5-phospho-D-ribosyl)imidazole + Carbon dioxide | cytoplasm | 4.1.1.21 | (LBU_RS06610 and LBU_RS06615) or LBU_RS06610 or LBU_RS06615 | -
5-Hydroxyisourate amidohydrolase | 5-Hydroxyisourate + Water <-> 5-Hydroxy-2-oxo-4-ureido-2,5-dihydro-1H-imidazole-5-carboxylate + proton | cytoplasm | - | LBU_RS09210 or WP_003623962.1 | -
Adenosine Deaminase | Adenosine + Water + proton -> Inosine + Ammonium | cytoplasm | 3.5.4.4 | WP_003621744.1 or LBU_RS06690 or WP_014564905.1 or LBU_RS04795 | -
adenosine hydrolase | Adenosine + Water -> Adenine + D-ribose | cytoplasm | 3.2.2.8 | LBU_RS02245 or LBU_RS03530 or LBU_RS07635 | -
Guanine Deaminase | Guanine + Water + proton -> Ammonium + Xanthine | cytoplasm | 3.5.4.3 | WP_014564905.1 or LBU_RS06690 or LBU_RS04795 or WP_003621744.1 | -
xanthine phosphoribosyltransferase | 5-Phospho-alpha-D-ribose 1-diphosphate + Xanthine -> Diphosphate + Xanthosine 5-phosphate | cytoplasm | 2.4.2.22, 2.4.2.8 | LBU_RS02280 or WP_003619447.1 or LBU_RS01160 | -
5-Nucleotidase (IMP) | Water + IMP -> Inosine + hydrogenphosphate | cytoplasm | 3.1.3.5, 3.1.3.99 | LBU_RS06270 | -